Fatty acid elongation in an organism or community that the file does not name
Subsystem of Muricomes_sp000509105_MODEL (pavan-kumar-s/community_modelling), a genome-scale metabolic model of an organism or community that the file does not name. It holds 6 reactions and 3 genes.
The model file names no subsystems; reactions are grouped by the subsystem or pathway that their identifiers have in BiGG, VMH, KEGG or MetaCyc, so a group may be only a fragment of its pathway.

1. butanoyl-CoA:acetyl-CoA C-butanoyltransferase (rxn00874_c0), EC 2.3.1.9, 2.3.1.16
   Acetyl-CoA + Butyryl-CoA <-> CoA + 3-Oxohexanoyl-CoA  (cytosol)
   Genes: (Muricomes_sp000509105.CDS.1152 and Muricomes_sp000509105.CDS.1295 and Muricomes_sp000509105.CDS.41) or (Muricomes_sp000509105.CDS.1152 and Muricomes_sp000509105.CDS.1295 and Muricomes_sp000509105.CDS.41)

2. Hexanoyl-CoA:acetyl-CoA C-acyltransferase (rxn03248_c0), EC 2.3.1.16
   Acetyl-CoA + Hexanoyl-CoA <-> CoA + 3-Oxooctanoyl-CoA  (cytosol)
   Genes: Muricomes_sp000509105.CDS.1152 and Muricomes_sp000509105.CDS.1295 and Muricomes_sp000509105.CDS.41

3. Octanoyl-CoA:acetyl-CoA C-acyltransferase (rxn02680_c0), EC 2.3.1.16
   Acetyl-CoA + Octanoyl-CoA <-> CoA + 3-Oxodecanoyl-CoA  (cytosol)
   Genes: (Muricomes_sp000509105.CDS.1152 and Muricomes_sp000509105.CDS.1295 and Muricomes_sp000509105.CDS.41) or (Muricomes_sp000509105.CDS.1152 and Muricomes_sp000509105.CDS.1295 and Muricomes_sp000509105.CDS.41)

4. myristoyl-CoA:acetylCoA C-myristoyltransferase (rxn02804_c0), EC 2.3.1.16, 2.3.1.155
   Acetyl-CoA + Myristoyl-CoA <-> CoA + 3-Oxopalmitoyl-CoA  (cytosol)
   Genes: Muricomes_sp000509105.CDS.1152 and Muricomes_sp000509105.CDS.1295 and Muricomes_sp000509105.CDS.41

5. Decanoyl-CoA:acetyl-CoA C-acyltransferase (rxn03243_c0), EC 2.3.1.16
   Acetyl-CoA + Decanoyl-CoA <-> CoA + 3-Oxododecanoyl-CoA  (cytosol)
   Genes: (Muricomes_sp000509105.CDS.1152 and Muricomes_sp000509105.CDS.1295 and Muricomes_sp000509105.CDS.41) or (Muricomes_sp000509105.CDS.1152 and Muricomes_sp000509105.CDS.1295 and Muricomes_sp000509105.CDS.41)

6. Lauroyl-CoA:acetyl-CoA C-acyltransferase (rxn06510_c0), EC 2.3.1.16
   Acetyl-CoA + Lauroyl-CoA <-> CoA + 3-Oxotetradecanoyl-CoA  (cytosol)
   Genes: (Muricomes_sp000509105.CDS.1152 and Muricomes_sp000509105.CDS.1295 and Muricomes_sp000509105.CDS.41) or (Muricomes_sp000509105.CDS.1152 and Muricomes_sp000509105.CDS.1295 and Muricomes_sp000509105.CDS.41)